One subsystem of Results_151006_Anaerobic_0.25_iMM904_NADcorrected_1127_FTHFLm (tlawrence3/Tasmanian-Devil), a genome-scale metabolic model of Saccharomyces cerevisiae S288C: 12 reactions and 8 genes.
The model file names no subsystems; reactions are grouped by the subsystem or pathway that their identifiers have in BiGG, VMH, KEGG or MetaCyc, so a group may be only a fragment of its pathway.

reaction | equation | compartment | EC | gene rule | PMID
2 aceto 2 hydroxybutanoate synthase  mitochondrial | 2_Oxobutanoate + H + Pyruvate → S 2 Aceto 2 hydroxybutanoate + CO2 | mitochondrion | 2.2.1.6 | ILV6 and ILV2 | -
Ketol acid reductoisomerase  2 Aceto 2 hydroxybutanoate   mitochondrial | S 2 Aceto 2 hydroxybutanoate + H + Nicotinamide adenine dinucleotide phosphate reduced → R 2 3 Dihydroxy 3 methylpentanoate + NADP+ | mitochondrion | 1.1.1.86 | ILV5 | -
Dihydroxy acid dehydratase  2 3 dihydroxy 3 methylpentanoate   mitochondrial | R 2 3 Dihydroxy 3 methylpentanoate → S 3 Methyl 2 oxopentanoate + H2O | mitochondrion | 4.2.1.9 | ILV3 | -
Isoleucine transaminase  mitochondrial | 2_Oxoglutarate + L_Isoleucine ⇌ S 3 Methyl 2 oxopentanoate + L_Glutamate | mitochondrion | 2.6.1.42 | BAT1 | -
Acetolactate synthase  mitochondrial | H + 2 Pyruvate → S 2 Acetolactate + CO2 | mitochondrion | 2.2.1.6 | ILV6 and ILV2 | -
Acetohydroxy acid isomeroreductase  mitochondrial | S 2 Acetolactate + H + Nicotinamide adenine dinucleotide phosphate reduced → R 2 3 Dihydroxy 3 methylbutanoate + NADP+ | mitochondrion | 1.1.1.383, 1.1.1.86 | ILV5 | -
Dihydroxy acid dehydratase  2 3 dihydroxy 3 methylbutanoate   mitochondrial | R 2 3 Dihydroxy 3 methylbutanoate → 3 Methyl 2 oxobutanoate + H2O | mitochondrion | 4.2.1.9 | ILV3 | -
2 isopropylmalate synthase  mitochondrial | 3 Methyl 2 oxobutanoate + Acetyl_CoA + H2O → 3 Carboxy 3 hydroxy 4 methylpentanoate + Coenzyme_A + H | mitochondrion | 2.3.3.13 | LEU4 | -
Isoleucine transaminase | 2_Oxoglutarate + L_Isoleucine ⇌ S 3 Methyl 2 oxopentanoate + L_Glutamate | cytosol | 2.6.1.42 | BAT2 | -
Valine transaminase | 2_Oxoglutarate + L_Valine ⇌ 3 Methyl 2 oxobutanoate + L_Glutamate | cytosol | 2.6.1.42, 2.6.1.6 | BAT2 | -
2-isopropylmalate synthase | 3 Methyl 2 oxobutanoate + Acetyl_CoA + H2O → 3 Carboxy 3 hydroxy 4 methylpentanoate + Coenzyme_A + H | cytosol | 2.3.3.13 | LEU9 or LEU4 | -
Valine transaminase  mitochondiral | 2_Oxoglutarate + L_Valine → 3 Methyl 2 oxobutanoate + L_Glutamate | mitochondrion | 2.6.1.42, 2.6.1.6 | BAT1 | -

Subsystem: Valine, leucine, and isoleucine metabolism